One subsystem of modelKMX_hLF (edkerk/pcSecYeastSpecies), a genome-scale metabolic model of an organism or community that the file does not name: 21476 reactions and 269 genes (part 42 of 103).
The model file names no subsystems; reactions are grouped by the subsystem or pathway that their identifiers have in BiGG, VMH, KEGG or MetaCyc, so a group may be only a fragment of its pathway.

reaction | equation | compartment | EC | gene rule | PMID
KLMA_10005_GPI_G6_M9_Survaliancecplx formation of misfoled protein_Yos9p_Hrd1p_Hrd3p | 8 Ubiquitin for Transfer [cytoplasm] + KLMA_10005_GPI_G6_M9_misf_G5 [endoplasmic reticulum] => 8 Ubiquitin [cytoplasm] + KLMA 10005 GPI G6 M9 misf G6 [cytoplasm] | several | - | - | -
KLMA 10005 GPI G6 M9 ERAD sec Dsk2p Rad23p Png1p Uba1p complex | KLMA 10005 GPI G6 M9 misf G6 [cytoplasm] => 4 N-acetyl-alpha-D-glucosamine 1-phosphate [cytoplasm] + 14 D-mannose [endoplasmic reticulum] + KLMA 10005 misfolding [cytoplasm] | several | - | - | -
KLMA 10005 GPI G6 M8 GNG G4 mature LDSV Arf1p Sec3p Sec5p Sec6p Sec8p Sec10p Sec15p Exo70p Exo84p Sec4p Chc1p Clc1p | H2O [cytoplasm] + GTP [cytoplasm] + KLMA 10005 GPI G6 M8 GNG G4 mature[Golgi] [Golgi] => H+ [cytoplasm] + phosphate [cytoplasm] + GDP [cytoplasm] + KLMA_10005_folding [cell envelope] | several | - | - | -
r_1318_9_complex_formation | KLMA_10005_folding [cell envelope] => r 1318 9 complex [cytoplasm] | several | - | - | -
r_1319_9_fwd_complex_formation | KLMA_10005_folding [cell envelope] => r 1319 9 fwd complex [cytoplasm] | several | - | - | -
r_1319_9_rvs_complex_formation | KLMA_10005_folding [cell envelope] => r 1319 9 rvs complex [cytoplasm] | several | - | - | -
r_1327_9_complex_formation | KLMA_10005_folding [cell envelope] => r 1327 9 complex [cytoplasm] | several | - | - | -
r_1330_9_complex_formation | KLMA_10005_folding [cell envelope] => r 1330 9 complex [cytoplasm] | several | - | - | -
r_1332_4_complex_formation | KLMA_10005_folding [cell envelope] => r 1332 4 complex [cytoplasm] | several | - | - | -
r_1342_9_complex_formation | KLMA_10005_folding [cell envelope] => r 1342 9 complex [cytoplasm] | several | - | - | -
r_1345_4_complex_formation | KLMA_10005_folding [cell envelope] => r 1345 4 complex [cytoplasm] | several | - | - | -
r_1354_9_complex_formation | KLMA_10005_folding [cell envelope] => r 1354 9 complex [cytoplasm] | several | - | - | -
r_1356_7_complex_formation | KLMA_10005_folding [cell envelope] => r 1356 7 complex [cytoplasm] | several | - | - | -
r_1357_10_complex_formation | KLMA_10005_folding [cell envelope] => r 1357 10 complex [cytoplasm] | several | - | - | -
r_1361_9_complex_formation | KLMA_10005_folding [cell envelope] => r 1361 9 complex [cytoplasm] | several | - | - | -
r_1363_10_complex_formation | KLMA_10005_folding [cell envelope] => r 1363 10 complex [cytoplasm] | several | - | - | -
r_1364_9_complex_formation | KLMA_10005_folding [cell envelope] => r 1364 9 complex [cytoplasm] | several | - | - | -
r_1365_9_complex_formation | KLMA_10005_folding [cell envelope] => r 1365 9 complex [cytoplasm] | several | - | - | -
r_1367_10_complex_formation | KLMA_10005_folding [cell envelope] => r 1367 10 complex [cytoplasm] | several | - | - | -
r_1368_7_complex_formation | KLMA_10005_folding [cell envelope] => r 1368 7 complex [cytoplasm] | several | - | - | -
r_1369_9_complex_formation | KLMA_10005_folding [cell envelope] => r 1369 9 complex [cytoplasm] | several | - | - | -
r_1371_9_complex_formation | KLMA_10005_folding [cell envelope] => r 1371 9 complex [cytoplasm] | several | - | - | -
r_1373_9_complex_formation | KLMA_10005_folding [cell envelope] => r 1373 9 complex [cytoplasm] | several | - | - | -
r_1374_9_complex_formation | KLMA_10005_folding [cell envelope] => r 1374 9 complex [cytoplasm] | several | - | - | -
r_1375_9_complex_formation | KLMA_10005_folding [cell envelope] => r 1375 9 complex [cytoplasm] | several | - | - | -
r_1376_9_complex_formation | KLMA_10005_folding [cell envelope] => r 1376 9 complex [cytoplasm] | several | - | - | -
r_1377_10_complex_formation | KLMA_10005_folding [cell envelope] => r 1377 10 complex [cytoplasm] | several | - | - | -
r_1378_10_complex_formation | KLMA_10005_folding [cell envelope] => r 1378 10 complex [cytoplasm] | several | - | - | -
r_1379_9_complex_formation | KLMA_10005_folding [cell envelope] => r 1379 9 complex [cytoplasm] | several | - | - | -
r_1394_1_fwd_complex_formation | KLMA_10005_folding [cell envelope] => r 1394 1 fwd complex [cytoplasm] | several | - | - | -
r_1394_1_rvs_complex_formation | KLMA_10005_folding [cell envelope] => r 1394 1 rvs complex [cytoplasm] | several | - | - | -
r_1401_9_complex_formation | KLMA_10005_folding [cell envelope] => r 1401 9 complex [cytoplasm] | several | - | - | -
r_1402_9_complex_formation | KLMA_10005_folding [cell envelope] => r 1402 9 complex [cytoplasm] | several | - | - | -
r_1403_9_complex_formation | KLMA_10005_folding [cell envelope] => r 1403 9 complex [cytoplasm] | several | - | - | -
r_1559_9_complex_formation | KLMA_10005_folding [cell envelope] => r 1559 9 complex [cytoplasm] | several | - | - | -
r_1560_9_complex_formation | KLMA_10005_folding [cell envelope] => r 1560 9 complex [cytoplasm] | several | - | - | -
KLMA_10008_Post_translation_PSTA_sec_BIP_NEFS_complex | 15 ATP [cytoplasm] + 15 H2O [cytoplasm] + KLMA 10008 translocate 3 [cytoplasm] => 15 H+ [cytoplasm] + 15 ADP [cytoplasm] + 15 phosphate [cytoplasm] + KLMA_10008 [endoplasmic reticulum] | several | - | - | -
KLMA_10008_Survaliancecplx formation of misfoled protein_Yos9p_Hrd1p_Hrd3p | 8 Ubiquitin for Transfer [cytoplasm] + KLMA_10008_misf_G5 [endoplasmic reticulum] => 8 Ubiquitin [cytoplasm] + KLMA 10008 misf G6 [cytoplasm] | several | - | - | -
KLMA 10008 mature LDSV Arf1p Sec3p Sec5p Sec6p Sec8p Sec10p Sec15p Exo70p Exo84p Sec4p Chc1p Clc1p | H2O [cytoplasm] + GTP [cytoplasm] + KLMA 10008 mature[Golgi] [Golgi] => H+ [cytoplasm] + phosphate [cytoplasm] + GDP [cytoplasm] + KLMA_10008_folding [cell envelope] | several | - | - | -
r_1414_2_fwd_complex_formation | KLMA_10008_folding [cell envelope] => r 1414 2 fwd complex [cytoplasm] | several | - | - | -
r_1414_2_rvs_complex_formation | KLMA_10008_folding [cell envelope] => r 1414 2 rvs complex [cytoplasm] | several | - | - | -
r_1415_3_fwd_complex_formation | KLMA_10008_folding [cell envelope] => r 1415 3 fwd complex [cytoplasm] | several | - | - | -
r_1415_3_rvs_complex_formation | KLMA_10008_folding [cell envelope] => r 1415 3 rvs complex [cytoplasm] | several | - | - | -
r_1435_3_fwd_complex_formation | KLMA_10008_folding [cell envelope] => r 1435 3 fwd complex [cytoplasm] | several | - | - | -
r_1435_3_rvs_complex_formation | KLMA_10008_folding [cell envelope] => r 1435 3 rvs complex [cytoplasm] | several | - | - | -
r_1436_3_fwd_complex_formation | KLMA_10008_folding [cell envelope] => r 1436 3 fwd complex [cytoplasm] | several | - | - | -
r_1436_3_rvs_complex_formation | KLMA_10008_folding [cell envelope] => r 1436 3 rvs complex [cytoplasm] | several | - | - | -
r_1441_3_fwd_complex_formation | KLMA_10008_folding [cell envelope] => r 1441 3 fwd complex [cytoplasm] | several | - | - | -
r_1441_3_rvs_complex_formation | KLMA_10008_folding [cell envelope] => r 1441 3 rvs complex [cytoplasm] | several | - | - | -
r_1447_2_fwd_complex_formation | KLMA_10008_folding [cell envelope] => r 1447 2 fwd complex [cytoplasm] | several | - | - | -
r_1447_2_rvs_complex_formation | KLMA_10008_folding [cell envelope] => r 1447 2 rvs complex [cytoplasm] | several | - | - | -
r_1459_3_fwd_complex_formation | KLMA_10008_folding [cell envelope] => r 1459 3 fwd complex [cytoplasm] | several | - | - | -
r_1459_3_rvs_complex_formation | KLMA_10008_folding [cell envelope] => r 1459 3 rvs complex [cytoplasm] | several | - | - | -
r_1460_4_fwd_complex_formation | KLMA_10008_folding [cell envelope] => r 1460 4 fwd complex [cytoplasm] | several | - | - | -
r_1460_4_rvs_complex_formation | KLMA_10008_folding [cell envelope] => r 1460 4 rvs complex [cytoplasm] | several | - | - | -
r_1471_3_fwd_complex_formation | KLMA_10008_folding [cell envelope] => r 1471 3 fwd complex [cytoplasm] | several | - | - | -
r_1471_3_rvs_complex_formation | KLMA_10008_folding [cell envelope] => r 1471 3 rvs complex [cytoplasm] | several | - | - | -
r_1472_3_fwd_complex_formation | KLMA_10008_folding [cell envelope] => r 1472 3 fwd complex [cytoplasm] | several | - | - | -
r_1472_3_rvs_complex_formation | KLMA_10008_folding [cell envelope] => r 1472 3 rvs complex [cytoplasm] | several | - | - | -
r_1479_3_fwd_complex_formation | KLMA_10008_folding [cell envelope] => r 1479 3 fwd complex [cytoplasm] | several | - | - | -
r_1479_3_rvs_complex_formation | KLMA_10008_folding [cell envelope] => r 1479 3 rvs complex [cytoplasm] | several | - | - | -
r_1489_3_complex_formation | KLMA_10008_folding [cell envelope] => r 1489 3 complex [cytoplasm] | several | - | - | -
r_1490_4_fwd_complex_formation | KLMA_10008_folding [cell envelope] => r 1490 4 fwd complex [cytoplasm] | several | - | - | -
r_1490_4_rvs_complex_formation | KLMA_10008_folding [cell envelope] => r 1490 4 rvs complex [cytoplasm] | several | - | - | -
r_1492_2_fwd_complex_formation | KLMA_10008_folding [cell envelope] => r 1492 2 fwd complex [cytoplasm] | several | - | - | -
r_1492_2_rvs_complex_formation | KLMA_10008_folding [cell envelope] => r 1492 2 rvs complex [cytoplasm] | several | - | - | -
r_1493_3_fwd_complex_formation | KLMA_10008_folding [cell envelope] => r 1493 3 fwd complex [cytoplasm] | several | - | - | -
r_1493_3_rvs_complex_formation | KLMA_10008_folding [cell envelope] => r 1493 3 rvs complex [cytoplasm] | several | - | - | -
r_1494_3_fwd_complex_formation | KLMA_10008_folding [cell envelope] => r 1494 3 fwd complex [cytoplasm] | several | - | - | -
r_1494_3_rvs_complex_formation | KLMA_10008_folding [cell envelope] => r 1494 3 rvs complex [cytoplasm] | several | - | - | -
r_1584_2_fwd_complex_formation | KLMA_10008_folding [cell envelope] => r 1584 2 fwd complex [cytoplasm] | several | - | - | -
r_1584_2_rvs_complex_formation | KLMA_10008_folding [cell envelope] => r 1584 2 rvs complex [cytoplasm] | several | - | - | -
r_1643_2_fwd_complex_formation | KLMA_10008_folding [cell envelope] => r 1643 2 fwd complex [cytoplasm] | several | - | - | -
r_1643_2_rvs_complex_formation | KLMA_10008_folding [cell envelope] => r 1643 2 rvs complex [cytoplasm] | several | - | - | -
r_1644_2_fwd_complex_formation | KLMA_10008_folding [cell envelope] => r 1644 2 fwd complex [cytoplasm] | several | - | - | -
r_1644_2_rvs_complex_formation | KLMA_10008_folding [cell envelope] => r 1644 2 rvs complex [cytoplasm] | several | - | - | -
r_1658_2_fwd_complex_formation | KLMA_10008_folding [cell envelope] => r 1658 2 fwd complex [cytoplasm] | several | - | - | -
r_1658_2_rvs_complex_formation | KLMA_10008_folding [cell envelope] => r 1658 2 rvs complex [cytoplasm] | several | - | - | -
r_1661_2_fwd_complex_formation | KLMA_10008_folding [cell envelope] => r 1661 2 fwd complex [cytoplasm] | several | - | - | -
r_1661_2_rvs_complex_formation | KLMA_10008_folding [cell envelope] => r 1661 2 rvs complex [cytoplasm] | several | - | - | -
r_1666_2_fwd_complex_formation | KLMA_10008_folding [cell envelope] => r 1666 2 fwd complex [cytoplasm] | several | - | - | -
r_1666_2_rvs_complex_formation | KLMA_10008_folding [cell envelope] => r 1666 2 rvs complex [cytoplasm] | several | - | - | -
KLMA_10009 Signal peptidase | H2O [cytoplasm] + KLMA 10009 translocate 3 [cytoplasm] => KLMA_10009 [endoplasmic reticulum] + KLMA_10009_sp [endoplasmic reticulum] | several | - | - | -
KLMA_10009_export sp to cytosol | KLMA_10009_sp [endoplasmic reticulum] => KLMA 10009 sp [cytoplasm] | several | - | - | -
KLMA_10009_M9_Survaliancecplx formation of misfoled protein_Yos9p_Hrd1p_Hrd3p | 8 Ubiquitin for Transfer [cytoplasm] + KLMA_10009_M9_misf_G5 [endoplasmic reticulum] => 8 Ubiquitin [cytoplasm] + KLMA 10009 M9 misf G6 [cytoplasm] | several | - | - | -
KLMA 10009 M9 ERAD sec Dsk2p Rad23p Png1p Uba1p complex | KLMA 10009 M9 misf G6 [cytoplasm] => 2 N-acetyl-alpha-D-glucosamine 1-phosphate [cytoplasm] + 7 D-mannose [endoplasmic reticulum] + KLMA 10009 misfolding [cytoplasm] | several | - | - | -
KLMA 10009 M8 GNG G4 mature LDSV Arf1p Sec3p Sec5p Sec6p Sec8p Sec10p Sec15p Exo70p Exo84p Sec4p Chc1p Clc1p | H2O [cytoplasm] + GTP [cytoplasm] + KLMA 10009 M8 GNG G4 mature[Golgi] [Golgi] => H+ [cytoplasm] + phosphate [cytoplasm] + GDP [cytoplasm] + KLMA_10009_folding [cell envelope] | several | - | - | -
r_1415_9_fwd_complex_formation | KLMA_10009_folding [cell envelope] => r 1415 9 fwd complex [cytoplasm] | several | - | - | -
r_1415_9_rvs_complex_formation | KLMA_10009_folding [cell envelope] => r 1415 9 rvs complex [cytoplasm] | several | - | - | -
r_1425_6_fwd_complex_formation | KLMA_10009_folding [cell envelope] => r 1425 6 fwd complex [cytoplasm] | several | - | - | -
r_1425_6_rvs_complex_formation | KLMA_10009_folding [cell envelope] => r 1425 6 rvs complex [cytoplasm] | several | - | - | -
r_1435_9_fwd_complex_formation | KLMA_10009_folding [cell envelope] => r 1435 9 fwd complex [cytoplasm] | several | - | - | -
r_1435_9_rvs_complex_formation | KLMA_10009_folding [cell envelope] => r 1435 9 rvs complex [cytoplasm] | several | - | - | -
r_1436_9_fwd_complex_formation | KLMA_10009_folding [cell envelope] => r 1436 9 fwd complex [cytoplasm] | several | - | - | -
r_1436_9_rvs_complex_formation | KLMA_10009_folding [cell envelope] => r 1436 9 rvs complex [cytoplasm] | several | - | - | -
r_1441_9_fwd_complex_formation | KLMA_10009_folding [cell envelope] => r 1441 9 fwd complex [cytoplasm] | several | - | - | -
r_1441_9_rvs_complex_formation | KLMA_10009_folding [cell envelope] => r 1441 9 rvs complex [cytoplasm] | several | - | - | -
r_1452_6_fwd_complex_formation | KLMA_10009_folding [cell envelope] => r 1452 6 fwd complex [cytoplasm] | several | - | - | -
r_1452_6_rvs_complex_formation | KLMA_10009_folding [cell envelope] => r 1452 6 rvs complex [cytoplasm] | several | - | - | -
r_1453_9_fwd_complex_formation | KLMA_10009_folding [cell envelope] => r 1453 9 fwd complex [cytoplasm] | several | - | - | -
r_1453_9_rvs_complex_formation | KLMA_10009_folding [cell envelope] => r 1453 9 rvs complex [cytoplasm] | several | - | - | -
r_1455_5_fwd_complex_formation | KLMA_10009_folding [cell envelope] => r 1455 5 fwd complex [cytoplasm] | several | - | - | -
r_1455_5_rvs_complex_formation | KLMA_10009_folding [cell envelope] => r 1455 5 rvs complex [cytoplasm] | several | - | - | -
r_1457_5_fwd_complex_formation | KLMA_10009_folding [cell envelope] => r 1457 5 fwd complex [cytoplasm] | several | - | - | -
r_1457_5_rvs_complex_formation | KLMA_10009_folding [cell envelope] => r 1457 5 rvs complex [cytoplasm] | several | - | - | -
r_1458_9_fwd_complex_formation | KLMA_10009_folding [cell envelope] => r 1458 9 fwd complex [cytoplasm] | several | - | - | -
r_1458_9_rvs_complex_formation | KLMA_10009_folding [cell envelope] => r 1458 9 rvs complex [cytoplasm] | several | - | - | -
r_1459_9_fwd_complex_formation | KLMA_10009_folding [cell envelope] => r 1459 9 fwd complex [cytoplasm] | several | - | - | -
r_1459_9_rvs_complex_formation | KLMA_10009_folding [cell envelope] => r 1459 9 rvs complex [cytoplasm] | several | - | - | -
r_1460_10_fwd_complex_formation | KLMA_10009_folding [cell envelope] => r 1460 10 fwd complex [cytoplasm] | several | - | - | -
r_1460_10_rvs_complex_formation | KLMA_10009_folding [cell envelope] => r 1460 10 rvs complex [cytoplasm] | several | - | - | -
r_1464_10_fwd_complex_formation | KLMA_10009_folding [cell envelope] => r 1464 10 fwd complex [cytoplasm] | several | - | - | -
r_1464_10_rvs_complex_formation | KLMA_10009_folding [cell envelope] => r 1464 10 rvs complex [cytoplasm] | several | - | - | -
r_1465_9_fwd_complex_formation | KLMA_10009_folding [cell envelope] => r 1465 9 fwd complex [cytoplasm] | several | - | - | -
r_1465_9_rvs_complex_formation | KLMA_10009_folding [cell envelope] => r 1465 9 rvs complex [cytoplasm] | several | - | - | -
r_1467_6_fwd_complex_formation | KLMA_10009_folding [cell envelope] => r 1467 6 fwd complex [cytoplasm] | several | - | - | -
r_1467_6_rvs_complex_formation | KLMA_10009_folding [cell envelope] => r 1467 6 rvs complex [cytoplasm] | several | - | - | -
r_1468_9_fwd_complex_formation | KLMA_10009_folding [cell envelope] => r 1468 9 fwd complex [cytoplasm] | several | - | - | -
r_1468_9_rvs_complex_formation | KLMA_10009_folding [cell envelope] => r 1468 9 rvs complex [cytoplasm] | several | - | - | -
r_1469_9_fwd_complex_formation | KLMA_10009_folding [cell envelope] => r 1469 9 fwd complex [cytoplasm] | several | - | - | -
r_1469_9_rvs_complex_formation | KLMA_10009_folding [cell envelope] => r 1469 9 rvs complex [cytoplasm] | several | - | - | -
r_1471_9_fwd_complex_formation | KLMA_10009_folding [cell envelope] => r 1471 9 fwd complex [cytoplasm] | several | - | - | -
r_1471_9_rvs_complex_formation | KLMA_10009_folding [cell envelope] => r 1471 9 rvs complex [cytoplasm] | several | - | - | -
r_1472_9_fwd_complex_formation | KLMA_10009_folding [cell envelope] => r 1472 9 fwd complex [cytoplasm] | several | - | - | -
r_1472_9_rvs_complex_formation | KLMA_10009_folding [cell envelope] => r 1472 9 rvs complex [cytoplasm] | several | - | - | -
r_1473_9_fwd_complex_formation | KLMA_10009_folding [cell envelope] => r 1473 9 fwd complex [cytoplasm] | several | - | - | -
r_1473_9_rvs_complex_formation | KLMA_10009_folding [cell envelope] => r 1473 9 rvs complex [cytoplasm] | several | - | - | -
r_1474_9_fwd_complex_formation | KLMA_10009_folding [cell envelope] => r 1474 9 fwd complex [cytoplasm] | several | - | - | -
r_1474_9_rvs_complex_formation | KLMA_10009_folding [cell envelope] => r 1474 9 rvs complex [cytoplasm] | several | - | - | -
r_1475_9_fwd_complex_formation | KLMA_10009_folding [cell envelope] => r 1475 9 fwd complex [cytoplasm] | several | - | - | -
r_1475_9_rvs_complex_formation | KLMA_10009_folding [cell envelope] => r 1475 9 rvs complex [cytoplasm] | several | - | - | -
r_1478_9_fwd_complex_formation | KLMA_10009_folding [cell envelope] => r 1478 9 fwd complex [cytoplasm] | several | - | - | -
r_1478_9_rvs_complex_formation | KLMA_10009_folding [cell envelope] => r 1478 9 rvs complex [cytoplasm] | several | - | - | -
r_1479_9_fwd_complex_formation | KLMA_10009_folding [cell envelope] => r 1479 9 fwd complex [cytoplasm] | several | - | - | -
r_1479_9_rvs_complex_formation | KLMA_10009_folding [cell envelope] => r 1479 9 rvs complex [cytoplasm] | several | - | - | -
r_1489_9_complex_formation | KLMA_10009_folding [cell envelope] => r 1489 9 complex [cytoplasm] | several | - | - | -
r_1490_11_fwd_complex_formation | KLMA_10009_folding [cell envelope] => r 1490 11 fwd complex [cytoplasm] | several | - | - | -
KLMA_10010_Post_translation_PSTA_sec_BIP_NEFS_complex | 15 ATP [cytoplasm] + 15 H2O [cytoplasm] + KLMA 10010 translocate 3 [cytoplasm] => 15 H+ [cytoplasm] + 15 ADP [cytoplasm] + 15 phosphate [cytoplasm] + KLMA_10010 [endoplasmic reticulum] | several | - | - | -
KLMA_10010_Survaliancecplx formation of misfoled protein_Yos9p_Hrd1p_Hrd3p | 8 Ubiquitin for Transfer [cytoplasm] + KLMA_10010_misf_G5 [endoplasmic reticulum] => 8 Ubiquitin [cytoplasm] + KLMA 10010 misf G6 [cytoplasm] | several | - | - | -
KLMA 10010 mature LDSV Arf1p Sec3p Sec5p Sec6p Sec8p Sec10p Sec15p Exo70p Exo84p Sec4p Chc1p Clc1p | H2O [cytoplasm] + GTP [cytoplasm] + KLMA 10010 mature[Golgi] [Golgi] => H+ [cytoplasm] + phosphate [cytoplasm] + GDP [cytoplasm] + KLMA_10010_folding [cell envelope] | several | - | - | -
r_1414_3_fwd_complex_formation | KLMA_10010_folding [cell envelope] => r 1414 3 fwd complex [cytoplasm] | several | - | - | -
r_1414_3_rvs_complex_formation | KLMA_10010_folding [cell envelope] => r 1414 3 rvs complex [cytoplasm] | several | - | - | -
r_1415_4_fwd_complex_formation | KLMA_10010_folding [cell envelope] => r 1415 4 fwd complex [cytoplasm] | several | - | - | -
r_1415_4_rvs_complex_formation | KLMA_10010_folding [cell envelope] => r 1415 4 rvs complex [cytoplasm] | several | - | - | -
r_1435_4_fwd_complex_formation | KLMA_10010_folding [cell envelope] => r 1435 4 fwd complex [cytoplasm] | several | - | - | -
r_1435_4_rvs_complex_formation | KLMA_10010_folding [cell envelope] => r 1435 4 rvs complex [cytoplasm] | several | - | - | -
r_1436_4_fwd_complex_formation | KLMA_10010_folding [cell envelope] => r 1436 4 fwd complex [cytoplasm] | several | - | - | -
r_1436_4_rvs_complex_formation | KLMA_10010_folding [cell envelope] => r 1436 4 rvs complex [cytoplasm] | several | - | - | -
r_1441_4_fwd_complex_formation | KLMA_10010_folding [cell envelope] => r 1441 4 fwd complex [cytoplasm] | several | - | - | -
r_1441_4_rvs_complex_formation | KLMA_10010_folding [cell envelope] => r 1441 4 rvs complex [cytoplasm] | several | - | - | -
r_1447_3_fwd_complex_formation | KLMA_10010_folding [cell envelope] => r 1447 3 fwd complex [cytoplasm] | several | - | - | -
r_1447_3_rvs_complex_formation | KLMA_10010_folding [cell envelope] => r 1447 3 rvs complex [cytoplasm] | several | - | - | -
r_1459_4_fwd_complex_formation | KLMA_10010_folding [cell envelope] => r 1459 4 fwd complex [cytoplasm] | several | - | - | -
r_1459_4_rvs_complex_formation | KLMA_10010_folding [cell envelope] => r 1459 4 rvs complex [cytoplasm] | several | - | - | -
r_1460_5_fwd_complex_formation | KLMA_10010_folding [cell envelope] => r 1460 5 fwd complex [cytoplasm] | several | - | - | -
r_1460_5_rvs_complex_formation | KLMA_10010_folding [cell envelope] => r 1460 5 rvs complex [cytoplasm] | several | - | - | -
r_1471_4_fwd_complex_formation | KLMA_10010_folding [cell envelope] => r 1471 4 fwd complex [cytoplasm] | several | - | - | -
r_1471_4_rvs_complex_formation | KLMA_10010_folding [cell envelope] => r 1471 4 rvs complex [cytoplasm] | several | - | - | -
r_1472_4_fwd_complex_formation | KLMA_10010_folding [cell envelope] => r 1472 4 fwd complex [cytoplasm] | several | - | - | -
r_1472_4_rvs_complex_formation | KLMA_10010_folding [cell envelope] => r 1472 4 rvs complex [cytoplasm] | several | - | - | -
r_1479_4_fwd_complex_formation | KLMA_10010_folding [cell envelope] => r 1479 4 fwd complex [cytoplasm] | several | - | - | -
r_1479_4_rvs_complex_formation | KLMA_10010_folding [cell envelope] => r 1479 4 rvs complex [cytoplasm] | several | - | - | -
r_1489_4_complex_formation | KLMA_10010_folding [cell envelope] => r 1489 4 complex [cytoplasm] | several | - | - | -
r_1490_5_fwd_complex_formation | KLMA_10010_folding [cell envelope] => r 1490 5 fwd complex [cytoplasm] | several | - | - | -
r_1490_5_rvs_complex_formation | KLMA_10010_folding [cell envelope] => r 1490 5 rvs complex [cytoplasm] | several | - | - | -
r_1492_3_fwd_complex_formation | KLMA_10010_folding [cell envelope] => r 1492 3 fwd complex [cytoplasm] | several | - | - | -
r_1492_3_rvs_complex_formation | KLMA_10010_folding [cell envelope] => r 1492 3 rvs complex [cytoplasm] | several | - | - | -
r_1493_4_fwd_complex_formation | KLMA_10010_folding [cell envelope] => r 1493 4 fwd complex [cytoplasm] | several | - | - | -
r_1493_4_rvs_complex_formation | KLMA_10010_folding [cell envelope] => r 1493 4 rvs complex [cytoplasm] | several | - | - | -
r_1494_4_fwd_complex_formation | KLMA_10010_folding [cell envelope] => r 1494 4 fwd complex [cytoplasm] | several | - | - | -
r_1494_4_rvs_complex_formation | KLMA_10010_folding [cell envelope] => r 1494 4 rvs complex [cytoplasm] | several | - | - | -
r_1584_3_fwd_complex_formation | KLMA_10010_folding [cell envelope] => r 1584 3 fwd complex [cytoplasm] | several | - | - | -
r_1584_3_rvs_complex_formation | KLMA_10010_folding [cell envelope] => r 1584 3 rvs complex [cytoplasm] | several | - | - | -
r_1643_3_fwd_complex_formation | KLMA_10010_folding [cell envelope] => r 1643 3 fwd complex [cytoplasm] | several | - | - | -
r_1643_3_rvs_complex_formation | KLMA_10010_folding [cell envelope] => r 1643 3 rvs complex [cytoplasm] | several | - | - | -
r_1644_3_fwd_complex_formation | KLMA_10010_folding [cell envelope] => r 1644 3 fwd complex [cytoplasm] | several | - | - | -
r_1644_3_rvs_complex_formation | KLMA_10010_folding [cell envelope] => r 1644 3 rvs complex [cytoplasm] | several | - | - | -
r_1658_3_fwd_complex_formation | KLMA_10010_folding [cell envelope] => r 1658 3 fwd complex [cytoplasm] | several | - | - | -
r_1658_3_rvs_complex_formation | KLMA_10010_folding [cell envelope] => r 1658 3 rvs complex [cytoplasm] | several | - | - | -
r_1661_3_fwd_complex_formation | KLMA_10010_folding [cell envelope] => r 1661 3 fwd complex [cytoplasm] | several | - | - | -
r_1661_3_rvs_complex_formation | KLMA_10010_folding [cell envelope] => r 1661 3 rvs complex [cytoplasm] | several | - | - | -
r_1666_3_fwd_complex_formation | KLMA_10010_folding [cell envelope] => r 1666 3 fwd complex [cytoplasm] | several | - | - | -
r_1666_3_rvs_complex_formation | KLMA_10010_folding [cell envelope] => r 1666 3 rvs complex [cytoplasm] | several | - | - | -
KLMA_10024 Signal peptidase | H2O [cytoplasm] + KLMA 10024 translocate 3 [cytoplasm] => KLMA_10024 [endoplasmic reticulum] + KLMA_10024_sp [endoplasmic reticulum] | several | - | - | -
KLMA_10024_export sp to cytosol | KLMA_10024_sp [endoplasmic reticulum] => KLMA 10024 sp [cytoplasm] | several | - | - | -
KLMA_10024_Survaliancecplx formation of misfoled protein_Yos9p_Hrd1p_Hrd3p | 8 Ubiquitin for Transfer [cytoplasm] + KLMA_10024_misf_G5 [endoplasmic reticulum] => 8 Ubiquitin [cytoplasm] + KLMA 10024 misf G6 [cytoplasm] | several | - | - | -
KLMA 10024 mature transportFromGolgiToOthercompartment | KLMA 10024 mature[Golgi] [Golgi] => KLMA_10024_folding [mitochondrial membrane] | several | - | - | -
r_0177_5_complex_formation | KLMA_10024_folding [mitochondrial membrane] => r 0177 5 complex [cytoplasm] | several | - | - | -
KLMA_10032 Signal peptidase | H2O [cytoplasm] + KLMA 10032 translocate 3 [cytoplasm] => KLMA_10032 [endoplasmic reticulum] + KLMA_10032_sp [endoplasmic reticulum] | several | - | - | -
KLMA_10032_export sp to cytosol | KLMA_10032_sp [endoplasmic reticulum] => KLMA 10032 sp [cytoplasm] | several | - | - | -
KLMA 10032 GPI G6 M9 ERADM sec Sbh1p Sss1p Ssh1p Cdc48p Ubx2p Ufd1p Npl4p complex | 8 Ubiquitin for Transfer [cytoplasm] + KLMA_10032_GPI_G6_M9_misf_G5 [endoplasmic reticulum] => 8 Ubiquitin [cytoplasm] + KLMA 10032 GPI G6 M9 misf G6 [cytoplasm] | several | - | - | -
KLMA 10032 GPI G6 M9 ERAD sec Dsk2p Rad23p Png1p Uba1p complex | KLMA 10032 GPI G6 M9 misf G6 [cytoplasm] => 12 N-acetyl-alpha-D-glucosamine 1-phosphate [cytoplasm] + 42 D-mannose [endoplasmic reticulum] + KLMA 10032 misfolding [cytoplasm] | several | - | - | -
KLMA 10032 GPI G6 M8 GNG G4 mature GLER COPI formation Arf1p Gea1p Gea2p Rer1p Erd2p Cop1p Sec26p Sec27p Sec21p Ret2p Sec28p Ret3p | 2 H2O [cytoplasm] + 2 GTP [cytoplasm] + KLMA 10032 GPI G6 M8 GNG G4 mature[Golgi] [Golgi] => 2 H+ [cytoplasm] + 2 phosphate [cytoplasm] + 2 GDP [cytoplasm] + KLMA 10032 GPI G6 M8 GNG G4 mature COPI G1 [cytoplasm] | several | - | - | -
KLMA 10032 GPI G6 M8 GNG G4 mature GLER COPI uncoating and fission Rer1p Ret2p Cop1p Sec27p Sec21p Bet1p | KLMA 10032 GPI G6 M8 GNG G4 mature COPI G1 [cytoplasm] => KLMA_10032_mature [endoplasmic reticulum] | several | - | - | -
KLMA_10032_GPI_G6_M8_GNG_G4_mature_GLER3_final demand | KLMA_10032_mature [endoplasmic reticulum] => KLMA_10032_folding [endoplasmic reticulum membrane] | several | - | - | -
r_0921_2_complex_formation | KLMA_10032_folding [endoplasmic reticulum membrane] => r 0921 2 complex [cytoplasm] | several | - | - | -
KLMA_10053 Signal peptidase | H2O [cytoplasm] + KLMA 10053 translocate 3 [cytoplasm] => KLMA_10053 [endoplasmic reticulum] + KLMA_10053_sp [endoplasmic reticulum] | several | - | - | -
KLMA_10053_export sp to cytosol | KLMA_10053_sp [endoplasmic reticulum] => KLMA 10053 sp [cytoplasm] | several | - | - | -
KLMA_10053_M9_Survaliancecplx formation of misfoled protein_Yos9p_Hrd1p_Hrd3p | 8 Ubiquitin for Transfer [cytoplasm] + KLMA_10053_M9_misf_G5 [endoplasmic reticulum] => 8 Ubiquitin [cytoplasm] + KLMA 10053 M9 misf G6 [cytoplasm] | several | - | - | -
KLMA 10053 M9 ERAD sec Dsk2p Rad23p Png1p Uba1p complex | KLMA 10053 M9 misf G6 [cytoplasm] => 6 N-acetyl-alpha-D-glucosamine 1-phosphate [cytoplasm] + 21 D-mannose [endoplasmic reticulum] + KLMA 10053 misfolding [cytoplasm] | several | - | - | -
KLMA 10053 M8 GNG G4 mature LDSV Arf1p Sec3p Sec5p Sec6p Sec8p Sec10p Sec15p Exo70p Exo84p Sec4p Chc1p Clc1p | H2O [cytoplasm] + GTP [cytoplasm] + KLMA 10053 M8 GNG G4 mature[Golgi] [Golgi] => H+ [cytoplasm] + phosphate [cytoplasm] + GDP [cytoplasm] + KLMA_10053_folding [cell envelope] | several | - | - | -
r_1660_fwd_complex_formation | KLMA_10053_folding [cell envelope] => r 1660 fwd complex [cytoplasm] | several | - | - | -
r_1660_rvs_complex_formation | KLMA_10053_folding [cell envelope] => r 1660 rvs complex [cytoplasm] | several | - | - | -
KLMA_10071_Post_translation_PSTA_sec_BIP_NEFS_complex | 15 ATP [cytoplasm] + 15 H2O [cytoplasm] + KLMA 10071 translocate 3 [cytoplasm] => 15 H+ [cytoplasm] + 15 ADP [cytoplasm] + 15 phosphate [cytoplasm] + KLMA_10071 [endoplasmic reticulum] | several | - | - | -
KLMA_10071_Survaliancecplx formation of misfoled protein_Yos9p_Hrd1p_Hrd3p | 8 Ubiquitin for Transfer [cytoplasm] + KLMA_10071_misf_G5 [endoplasmic reticulum] => 8 Ubiquitin [cytoplasm] + KLMA 10071 misf G6 [cytoplasm] | several | - | - | -
KLMA 10071 mature LDSV Arf1p Sec3p Sec5p Sec6p Sec8p Sec10p Sec15p Exo70p Exo84p Sec4p Chc1p Clc1p | H2O [cytoplasm] + GTP [cytoplasm] + KLMA 10071 mature[Golgi] [Golgi] => H+ [cytoplasm] + phosphate [cytoplasm] + GDP [cytoplasm] + KLMA_10071_folding [cell envelope] | several | - | - | -
r_1318_15_complex_formation | KLMA_10071_folding [cell envelope] => r 1318 15 complex [cytoplasm] | several | - | - | -
r_1319_15_fwd_complex_formation | KLMA_10071_folding [cell envelope] => r 1319 15 fwd complex [cytoplasm] | several | - | - | -
r_1319_15_rvs_complex_formation | KLMA_10071_folding [cell envelope] => r 1319 15 rvs complex [cytoplasm] | several | - | - | -
r_1322_7_complex_formation | KLMA_10071_folding [cell envelope] => r 1322 7 complex [cytoplasm] | several | - | - | -
r_1327_15_complex_formation | KLMA_10071_folding [cell envelope] => r 1327 15 complex [cytoplasm] | several | - | - | -
r_1330_15_complex_formation | KLMA_10071_folding [cell envelope] => r 1330 15 complex [cytoplasm] | several | - | - | -
r_1332_10_complex_formation | KLMA_10071_folding [cell envelope] => r 1332 10 complex [cytoplasm] | several | - | - | -
r_1340_7_complex_formation | KLMA_10071_folding [cell envelope] => r 1340 7 complex [cytoplasm] | several | - | - | -
r_1342_15_complex_formation | KLMA_10071_folding [cell envelope] => r 1342 15 complex [cytoplasm] | several | - | - | -
r_1345_10_complex_formation | KLMA_10071_folding [cell envelope] => r 1345 10 complex [cytoplasm] | several | - | - | -
r_1346_4_fwd_complex_formation | KLMA_10071_folding [cell envelope] => r 1346 4 fwd complex [cytoplasm] | several | - | - | -
r_1346_4_rvs_complex_formation | KLMA_10071_folding [cell envelope] => r 1346 4 rvs complex [cytoplasm] | several | - | - | -
r_1354_15_complex_formation | KLMA_10071_folding [cell envelope] => r 1354 15 complex [cytoplasm] | several | - | - | -
r_1356_13_complex_formation | KLMA_10071_folding [cell envelope] => r 1356 13 complex [cytoplasm] | several | - | - | -
r_1357_16_complex_formation | KLMA_10071_folding [cell envelope] => r 1357 16 complex [cytoplasm] | several | - | - | -
r_1359_7_complex_formation | KLMA_10071_folding [cell envelope] => r 1359 7 complex [cytoplasm] | several | - | - | -
r_1361_15_complex_formation | KLMA_10071_folding [cell envelope] => r 1361 15 complex [cytoplasm] | several | - | - | -
r_1362_10_complex_formation | KLMA_10071_folding [cell envelope] => r 1362 10 complex [cytoplasm] | several | - | - | -
r_1363_16_complex_formation | KLMA_10071_folding [cell envelope] => r 1363 16 complex [cytoplasm] | several | - | - | -
r_1364_15_complex_formation | KLMA_10071_folding [cell envelope] => r 1364 15 complex [cytoplasm] | several | - | - | -
r_1365_15_complex_formation | KLMA_10071_folding [cell envelope] => r 1365 15 complex [cytoplasm] | several | - | - | -
r_1367_16_complex_formation | KLMA_10071_folding [cell envelope] => r 1367 16 complex [cytoplasm] | several | - | - | -
r_1368_13_complex_formation | KLMA_10071_folding [cell envelope] => r 1368 13 complex [cytoplasm] | several | - | - | -
r_1369_15_complex_formation | KLMA_10071_folding [cell envelope] => r 1369 15 complex [cytoplasm] | several | - | - | -
r_1370_7_complex_formation | KLMA_10071_folding [cell envelope] => r 1370 7 complex [cytoplasm] | several | - | - | -
r_1371_15_complex_formation | KLMA_10071_folding [cell envelope] => r 1371 15 complex [cytoplasm] | several | - | - | -
r_1373_15_complex_formation | KLMA_10071_folding [cell envelope] => r 1373 15 complex [cytoplasm] | several | - | - | -
r_1374_15_complex_formation | KLMA_10071_folding [cell envelope] => r 1374 15 complex [cytoplasm] | several | - | - | -
r_1375_15_complex_formation | KLMA_10071_folding [cell envelope] => r 1375 15 complex [cytoplasm] | several | - | - | -
r_1376_15_complex_formation | KLMA_10071_folding [cell envelope] => r 1376 15 complex [cytoplasm] | several | - | - | -
r_1377_16_complex_formation | KLMA_10071_folding [cell envelope] => r 1377 16 complex [cytoplasm] | several | - | - | -
r_1378_16_complex_formation | KLMA_10071_folding [cell envelope] => r 1378 16 complex [cytoplasm] | several | - | - | -
r_1379_15_complex_formation | KLMA_10071_folding [cell envelope] => r 1379 15 complex [cytoplasm] | several | - | - | -
r_1401_15_complex_formation | KLMA_10071_folding [cell envelope] => r 1401 15 complex [cytoplasm] | several | - | - | -
r_1402_15_complex_formation | KLMA_10071_folding [cell envelope] => r 1402 15 complex [cytoplasm] | several | - | - | -
r_1403_15_complex_formation | KLMA_10071_folding [cell envelope] => r 1403 15 complex [cytoplasm] | several | - | - | -
r_1420_3_fwd_complex_formation | KLMA_10071_folding [cell envelope] => r 1420 3 fwd complex [cytoplasm] | several | - | - | -
r_1420_3_rvs_complex_formation | KLMA_10071_folding [cell envelope] => r 1420 3 rvs complex [cytoplasm] | several | - | - | -
r_1422_3_fwd_complex_formation | KLMA_10071_folding [cell envelope] => r 1422 3 fwd complex [cytoplasm] | several | - | - | -
r_1422_3_rvs_complex_formation | KLMA_10071_folding [cell envelope] => r 1422 3 rvs complex [cytoplasm] | several | - | - | -
r_1451_6_fwd_complex_formation | KLMA_10071_folding [cell envelope] => r 1451 6 fwd complex [cytoplasm] | several | - | - | -
r_1451_6_rvs_complex_formation | KLMA_10071_folding [cell envelope] => r 1451 6 rvs complex [cytoplasm] | several | - | - | -
r_1453_6_fwd_complex_formation | KLMA_10071_folding [cell envelope] => r 1453 6 fwd complex [cytoplasm] | several | - | - | -
r_1453_6_rvs_complex_formation | KLMA_10071_folding [cell envelope] => r 1453 6 rvs complex [cytoplasm] | several | - | - | -
r_1458_6_fwd_complex_formation | KLMA_10071_folding [cell envelope] => r 1458 6 fwd complex [cytoplasm] | several | - | - | -
r_1458_6_rvs_complex_formation | KLMA_10071_folding [cell envelope] => r 1458 6 rvs complex [cytoplasm] | several | - | - | -
r_1462_4_fwd_complex_formation | KLMA_10071_folding [cell envelope] => r 1462 4 fwd complex [cytoplasm] | several | - | - | -
r_1462_4_rvs_complex_formation | KLMA_10071_folding [cell envelope] => r 1462 4 rvs complex [cytoplasm] | several | - | - | -
r_1463_4_fwd_complex_formation | KLMA_10071_folding [cell envelope] => r 1463 4 fwd complex [cytoplasm] | several | - | - | -
r_1463_4_rvs_complex_formation | KLMA_10071_folding [cell envelope] => r 1463 4 rvs complex [cytoplasm] | several | - | - | -
KLMA_10078 Signal peptidase | H2O [cytoplasm] + KLMA 10078 translocate 3 [cytoplasm] => KLMA_10078 [endoplasmic reticulum] + KLMA_10078_sp [endoplasmic reticulum] | several | - | - | -
KLMA_10078_OG_EROG_Pmt2p_Pmt5p_Pmt1p_Pmt6p_Pmt4p_Pmt3p_complex ER O-glycosylation | 2 dolichyl D-mannosyl phosphate [endoplasmic reticulum] + KLMA_10078 [endoplasmic reticulum] => 2 dolichyl phosphate[endoplasmic reticulum] + KLMA_10078_OG_M1 [endoplasmic reticulum] | several | - | - | -
KLMA_10078_export sp to cytosol | KLMA_10078_sp [endoplasmic reticulum] => KLMA 10078 sp [cytoplasm] | several | - | - | -
KLMA_10078_OG_M1_M9_Survaliancecplx formation of misfoled protein_Yos9p_Hrd1p_Hrd3p | 8 Ubiquitin for Transfer [cytoplasm] + KLMA_10078_OG_M1_M9_misf_G5 [endoplasmic reticulum] => 8 Ubiquitin [cytoplasm] + KLMA 10078 OG M1 M9 misf G6 [cytoplasm] | several | - | - | -
KLMA 10078 OG M1 M9 ERAD sec Dsk2p Rad23p Png1p Uba1p complex | KLMA 10078 OG M1 M9 misf G6 [cytoplasm] => 4 N-acetyl-alpha-D-glucosamine 1-phosphate [cytoplasm] + 16 D-mannose [endoplasmic reticulum] + KLMA 10078 misfolding [cytoplasm] | several | - | - | -
KLMA 10078 OG M1 M8 GNG G4 GOG G2 mature LDSV Arf1p Sec3p Sec5p Sec6p Sec8p Sec10p Sec15p Exo70p Exo84p Sec4p Chc1p Clc1p | H2O [cytoplasm] + GTP [cytoplasm] + KLMA 10078 OG M1 M8 GNG G4 GOG G2 mature[Golgi] [Golgi] => H+ [cytoplasm] + phosphate [cytoplasm] + GDP [cytoplasm] + KLMA_10078_folding [cell envelope] | several | - | - | -
r_0404_3_complex_formation | KLMA_10078_folding [cell envelope] => r 0404 3 complex [cytoplasm] | several | - | - | -
r_0405_2_complex_formation | KLMA_10078_folding [cell envelope] => r 0405 2 complex [cytoplasm] | several | - | - | -
r_0406_2_complex_formation | KLMA_10078_folding [cell envelope] => r 0406 2 complex [cytoplasm] | several | - | - | -
KLMA_10089_Post_translation_PSTA_sec_BIP_NEFS_complex | 17 ATP [cytoplasm] + 17 H2O [cytoplasm] + KLMA 10089 translocate 3 [cytoplasm] => 17 H+ [cytoplasm] + 17 ADP [cytoplasm] + 17 phosphate [cytoplasm] + KLMA_10089 [endoplasmic reticulum] | several | - | - | -
KLMA_10089_Survaliancecplx formation of misfoled protein_Yos9p_Hrd1p_Hrd3p | 8 Ubiquitin for Transfer [cytoplasm] + KLMA_10089_misf_G5 [endoplasmic reticulum] => 8 Ubiquitin [cytoplasm] + KLMA 10089 misf G6 [cytoplasm] | several | - | - | -

Subsystem: Transport